iCN718 strain model 1096995.4: ASN transport
Organism: Acinetobacter baumannii strain 1096995.4
3 reactions.

reaction | equation | compartment | EC | gene rule | PMID
L asparagine reversible transport via proton symport | L-Asparagine [extracellular space] + H+ [extracellular space] → L-Asparagine [cytosol] + H+ [cytosol] | several | - | - | -
L-asparagine transport via ABC system | L-Asparagine [extracellular space] + ATP C10H12N5O13P3 [cytosol] + H2O [cytosol] → ADP C10H12N5O10P2 [cytosol] + L-Asparagine [cytosol] + H+ [cytosol] + Phosphate [cytosol] | several | - | - | -
L-asparagine transport in via sodium symport | L-Asparagine [extracellular space] + Sodium [extracellular space] → L-Asparagine [cytosol] + Sodium [cytosol] | several | - | - | -